One subsystem of Generic genome-scale metabolic model of Homo sapiens (vttresearch/Comp2GPR), a genome-scale metabolic model of Homo sapiens: 59 reactions and 22 genes.
The model file names no subsystems; reactions are grouped by the subsystem or pathway that their identifiers have in BiGG, VMH, KEGG or MetaCyc, so a group may be only a fragment of its pathway.

reaction | equation | compartment | EC | gene rule | PMID
N-acetyllactosaminide alpha-2,3-sialyltransferase (CMP-N-acetylneuraminate) | CMP-N-acetylneuraminate + l2fn2m2masn → CMP + H+ + keratan sulfate I biosynthesis, precursor 1 | Golgi apparatus | 2.4.3.6 | ST3GAL4 or ST3GAL3 | -
UDP-GlcNAc:betaGal beta-1,3-N-acetylglucosaminyltransferase | keratan sulfate I biosynthesis, precursor 1 + UDP-N-acetylglucosamine → H+ + keratan sulfate I biosynthesis, precursor 2 + UDP | Golgi apparatus | 2.4.1.- | B3GNT7 or B3GNT2 or B4GAT1 or B3GNT4 or B3GNT8 or B3GNT3 | -
beta-1,4-galactosyltransferase (keratan sulfate I biosynthesis, precursor 2) | keratan sulfate I biosynthesis, precursor 2 + UDP-galactose → H+ + keratan sulfate I biosynthesis, precursor 3 + UDP | Golgi apparatus | 2.4.1.- | (LALBA and B4GALT1) or B4GALT2 or B4GALT5 or B4GALT3 | -
UDP-GlcNAc:betaGal beta-1,3-N-acetylglucosaminyltransferase | keratan sulfate I biosynthesis, precursor 3 + UDP-N-acetylglucosamine → H+ + keratan sulfate I biosynthesis, precursor 4 + UDP | Golgi apparatus | 2.4.1.- | B3GNT7 or B3GNT2 or B4GAT1 or B3GNT4 or B3GNT8 or B3GNT3 | -
carbohydrate sulfotransferase (keratan sulfate I biosynthesis, precursor 4) | keratan sulfate I biosynthesis, precursor 4 + PAPS → H+ + keratan sulfate I biosynthesis, precursor 5 + PAP | Golgi apparatus | 2.8.2.- | CHST4 or CHST2 or CHST6 | -
beta-1,4-galactosyltransferase (keratan sulfate I biosynthesis, precursor 5) | keratan sulfate I biosynthesis, precursor 5 + UDP-galactose → H+ + keratan sulfate I biosynthesis, precursor 6 + UDP | Golgi apparatus | 2.4.1.- | (LALBA and B4GALT1) or B4GALT2 or B4GALT5 or B4GALT3 | -
UDP-GlcNAc:betaGal beta-1,3-N-acetylglucosaminyltransferase | keratan sulfate I biosynthesis, precursor 6 + UDP-N-acetylglucosamine → H+ + keratan sulfate I biosynthesis, precursor 7 + UDP | Golgi apparatus | 2.4.1.- | B3GNT7 or B3GNT2 or B4GAT1 or B3GNT4 or B3GNT8 or B3GNT3 | -
carbohydrate sulfotransferase (keratan sulfate I biosynthesis, precursor 7) | keratan sulfate I biosynthesis, precursor 7 + PAPS → H+ + keratan sulfate I biosynthesis, precursor 8 + PAP | Golgi apparatus | 2.8.2.- | CHST4 or CHST2 or CHST6 | -
beta-1,4-galactosyltransferase (keratan sulfate I biosynthesis, precursor 8) | keratan sulfate I biosynthesis, precursor 8 + UDP-galactose → H+ + keratan sulfate I biosynthesis, precursor 9 + UDP | Golgi apparatus | 2.4.1.- | (LALBA and B4GALT1) or B4GALT2 or B4GALT5 or B4GALT3 | -
UDP-GlcNAc:betaGal beta-1,3-N-acetylglucosaminyltransferase | keratan sulfate I biosynthesis, precursor 9 + UDP-N-acetylglucosamine → H+ + keratan sulfate I biosynthesis, precursor 10 + UDP | Golgi apparatus | 2.4.1.- | B3GNT7 or B3GNT2 or B4GAT1 or B3GNT4 or B3GNT8 or B3GNT3 | -
carbohydrate sulfotransferase (keratan sulfate I biosynthesis, precursor 10) | keratan sulfate I biosynthesis, precursor 10 + PAPS → H+ + keratan sulfate I biosynthesis, precursor 11 + PAP | Golgi apparatus | 2.8.2.- | CHST4 or CHST2 or CHST6 | -
beta-1,4-galactosyltransferase (keratan sulfate I biosynthesis, precursor 11) | keratan sulfate I biosynthesis, precursor 11 + UDP-galactose → H+ + keratan sulfate I biosynthesis, precursor 12 + UDP | Golgi apparatus | 2.4.1.- | (LALBA and B4GALT1) or B4GALT2 or B4GALT5 or B4GALT3 | -
UDP-GlcNAc:betaGal beta-1,3-N-acetylglucosaminyltransferase | keratan sulfate I biosynthesis, precursor 12 + UDP-N-acetylglucosamine → H+ + keratan sulfate I biosynthesis, precursor 13 + UDP | Golgi apparatus | 2.4.1.- | B3GNT7 or B3GNT2 or B4GAT1 or B3GNT4 or B3GNT8 or B3GNT3 | -
carbohydrate sulfotransferase (keratan sulfate I biosynthesis, precursor 13) | keratan sulfate I biosynthesis, precursor 13 + PAPS → H+ + keratan sulfate I biosynthesis, precursor 14 + PAP | Golgi apparatus | 2.8.2.- | CHST4 or CHST2 or CHST6 | -
beta-1,4-galactosyltransferase (keratan sulfate I biosynthesis, precursor 14) | keratan sulfate I biosynthesis, precursor 14 + UDP-galactose → H+ + keratan sulfate I biosynthesis, precursor 15 + UDP | Golgi apparatus | 2.4.1.- | (LALBA and B4GALT1) or B4GALT2 or B4GALT5 or B4GALT3 | -
UDP-GlcNAc:betaGal beta-1,3-N-acetylglucosaminyltransferase | keratan sulfate I biosynthesis, precursor 15 + UDP-N-acetylglucosamine → H+ + keratan sulfate I biosynthesis, precursor 16 + UDP | Golgi apparatus | 2.4.1.- | B3GNT7 or B3GNT2 or B4GAT1 or B3GNT4 or B3GNT8 or B3GNT3 | -
carbohydrate sulfotransferase (keratan sulfate I biosynthesis, precursor 16) | keratan sulfate I biosynthesis, precursor 16 + PAPS → H+ + keratan sulfate I biosynthesis, precursor 17 + PAP | Golgi apparatus | 2.8.2.- | CHST4 or CHST2 or CHST6 | -
beta-1,4-galactosyltransferase (keratan sulfate I biosynthesis, precursor 17) | keratan sulfate I biosynthesis, precursor 17 + UDP-galactose → H+ + keratan sulfate I biosynthesis, precursor 18 + UDP | Golgi apparatus | 2.4.1.- | (LALBA and B4GALT1) or B4GALT2 or B4GALT5 or B4GALT3 | -
UDP-GlcNAc:betaGal beta-1,3-N-acetylglucosaminyltransferase | keratan sulfate I biosynthesis, precursor 18 + UDP-N-acetylglucosamine → H+ + keratan sulfate I biosynthesis, precursor 19 + UDP | Golgi apparatus | 2.4.1.- | B3GNT7 or B3GNT2 or B4GAT1 or B3GNT4 or B3GNT8 or B3GNT3 | -
carbohydrate sulfotransferase (keratan sulfate I biosynthesis, precursor 19) | keratan sulfate I biosynthesis, precursor 19 + PAPS → H+ + keratan sulfate I biosynthesis, precursor 20 + PAP | Golgi apparatus | 2.8.2.- | CHST4 or CHST2 or CHST6 | -
beta-1,4-galactosyltransferase (keratan sulfate I biosynthesis, precursor 20) | keratan sulfate I biosynthesis, precursor 20 + UDP-galactose → H+ + keratan sulfate I biosynthesis, precursor 21 + UDP | Golgi apparatus | 2.4.1.- | (LALBA and B4GALT1) or B4GALT2 or B4GALT5 or B4GALT3 | -
UDP-GlcNAc:betaGal beta-1,3-N-acetylglucosaminyltransferase | keratan sulfate I biosynthesis, precursor 21 + UDP-N-acetylglucosamine → H+ + keratan sulfate I biosynthesis, precursor 22 + UDP | Golgi apparatus | 2.4.1.- | B3GNT7 or B3GNT2 or B4GAT1 or B3GNT4 or B3GNT8 or B3GNT3 | -
carbohydrate sulfotransferase (keratan sulfate I biosynthesis, precursor 22) | keratan sulfate I biosynthesis, precursor 22 + PAPS → H+ + keratan sulfate I biosynthesis, precursor 23 + PAP | Golgi apparatus | 2.8.2.- | CHST4 or CHST2 or CHST6 | -
beta-1,4-galactosyltransferase (keratan sulfate I biosynthesis, precursor 23) | keratan sulfate I biosynthesis, precursor 23 + UDP-galactose → H+ + keratan sulfate I biosynthesis, precursor 24 + UDP | Golgi apparatus | 2.4.1.- | (LALBA and B4GALT1) or B4GALT2 or B4GALT5 or B4GALT3 | -
UDP-GlcNAc:betaGal beta-1,3-N-acetylglucosaminyltransferase | keratan sulfate I biosynthesis, precursor 24 + UDP-N-acetylglucosamine → H+ + keratan sulfate I biosynthesis, precursor 25 + UDP | Golgi apparatus | 2.4.1.- | B3GNT7 or B3GNT2 or B4GAT1 or B3GNT4 or B3GNT8 or B3GNT3 | -
carbohydrate sulfotransferase (keratan sulfate I biosynthesis, precursor 25) | keratan sulfate I biosynthesis, precursor 25 + PAPS → H+ + keratan sulfate I biosynthesis, precursor 26 + PAP | Golgi apparatus | 2.8.2.- | CHST4 or CHST2 or CHST6 | -
beta-1,4-galactosyltransferase (keratan sulfate I biosynthesis, precursor 26) | keratan sulfate I biosynthesis, precursor 26 + UDP-galactose → H+ + keratan sulfate I biosynthesis, precursor 27 + UDP | Golgi apparatus | 2.4.1.- | (LALBA and B4GALT1) or B4GALT2 or B4GALT5 or B4GALT3 | -
UDP-GlcNAc:betaGal beta-1,3-N-acetylglucosaminyltransferase | keratan sulfate I biosynthesis, precursor 27 + UDP-N-acetylglucosamine → H+ + keratan sulfate I biosynthesis, precursor 28 + UDP | Golgi apparatus | 2.4.1.- | B3GNT7 or B3GNT2 or B4GAT1 or B3GNT4 or B3GNT8 or B3GNT3 | -
carbohydrate sulfotransferase (keratan sulfate I biosynthesis, precursor 28) | keratan sulfate I biosynthesis, precursor 28 + PAPS → H+ + keratan sulfate I biosynthesis, precursor 29 + PAP | Golgi apparatus | 2.8.2.- | CHST4 or CHST2 or CHST6 | -
beta-1,4-galactosyltransferase (keratan sulfate I biosynthesis, precursor 29) | keratan sulfate I biosynthesis, precursor 29 + UDP-galactose → H+ + keratan sulfate I biosynthesis, precursor 30 + UDP | Golgi apparatus | 2.4.1.- | (LALBA and B4GALT1) or B4GALT2 or B4GALT5 or B4GALT3 | -
UDP-GlcNAc:betaGal beta-1,3-N-acetylglucosaminyltransferase | keratan sulfate I biosynthesis, precursor 30 + UDP-N-acetylglucosamine → H+ + keratan sulfate I biosynthesis, precursor 31 + UDP | Golgi apparatus | 2.4.1.- | B3GNT7 or B3GNT2 or B4GAT1 or B3GNT4 or B3GNT8 or B3GNT3 | -
carbohydrate sulfotransferase (keratan sulfate I biosynthesis, precursor 31) | keratan sulfate I biosynthesis, precursor 31 + PAPS → H+ + keratan sulfate I biosynthesis, precursor 32 + PAP | Golgi apparatus | 2.8.2.- | CHST4 or CHST2 or CHST6 | -
beta-1,4-galactosyltransferase (keratan sulfate I biosynthesis, precursor 32) | keratan sulfate I biosynthesis, precursor 32 + UDP-galactose → H+ + keratan sulfate I biosynthesis, precursor 33 + UDP | Golgi apparatus | 2.4.1.- | (LALBA and B4GALT1) or B4GALT2 or B4GALT5 or B4GALT3 | -
UDP-GlcNAc:betaGal beta-1,3-N-acetylglucosaminyltransferase | keratan sulfate I biosynthesis, precursor 33 + UDP-N-acetylglucosamine → H+ + keratan sulfate I biosynthesis, precursor 34 + UDP | Golgi apparatus | 2.4.1.- | B3GNT7 or B3GNT2 or B4GAT1 or B3GNT4 or B3GNT8 or B3GNT3 | -
carbohydrate sulfotransferase (keratan sulfate I biosynthesis, precursor 34) | keratan sulfate I biosynthesis, precursor 34 + PAPS → H+ + keratan sulfate I biosynthesis, precursor 35 + PAP | Golgi apparatus | 2.8.2.- | CHST4 or CHST2 or CHST6 | -
beta-1,4-galactosyltransferase (keratan sulfate I biosynthesis, precursor 35) | keratan sulfate I biosynthesis, precursor 35 + UDP-galactose → H+ + keratan sulfate I biosynthesis, precursor 36 + UDP | Golgi apparatus | 2.4.1.- | (LALBA and B4GALT1) or B4GALT2 or B4GALT5 or B4GALT3 | -
chondroitin 6-sulfotransferase (keratan sulfate I biosynthesis, precursor 36) | keratan sulfate I biosynthesis, precursor 36 + PAPS → H+ + keratan sulfate I + PAP | Golgi apparatus | 2.8.2.17, 2.8.2.21 | CHST3 or CHST7 or CHST1 | -
beta-galactoside alpha-2,3-sialyltransferase (CMP-N-acetylneuraminate) | CMP-N-acetylneuraminate + core 2 → CMP + H+ + keratan sulfate II biosynthesis, precursor 1 | Golgi apparatus | 2.4.3.4 | ST3GAL1 or ST3GAL4 or ST3GAL2 | -
beta-1,4-galactosyltransferase (keratan sulfate II biosynthesis, precursor 1) | keratan sulfate II biosynthesis, precursor 1 + UDP-galactose → H+ + keratan sulfate II biosynthesis, precursor 2 + UDP | Golgi apparatus | 2.4.1.- | (LALBA and B4GALT1) or B4GALT2 or B4GALT5 or B4GALT3 | -
UDP-GlcNAc:betaGal beta-1,3-N-acetylglucosaminyltransferase | keratan sulfate II biosynthesis, precursor 2 + UDP-N-acetylglucosamine → H+ + keratan sulfate II biosynthesis, precursor 3 + UDP | Golgi apparatus | 2.4.1.- | B3GNT7 or B3GNT2 or B4GAT1 or B3GNT4 or B3GNT8 or B3GNT3 | -
beta-1,4-galactosyltransferase (keratan sulfate II biosynthesis, precursor 3) | keratan sulfate II biosynthesis, precursor 3 + UDP-galactose → H+ + keratan sulfate II biosynthesis, precursor 4 + UDP | Golgi apparatus | 2.4.1.- | (LALBA and B4GALT1) or B4GALT2 or B4GALT5 or B4GALT3 | -
UDP-GlcNAc:betaGal beta-1,3-N-acetylglucosaminyltransferase | keratan sulfate II biosynthesis, precursor 4 + UDP-N-acetylglucosamine → H+ + keratan sulfate II biosynthesis, precursor 5 + UDP | Golgi apparatus | 2.4.1.- | B3GNT7 or B3GNT2 or B4GAT1 or B3GNT4 or B3GNT8 or B3GNT3 | -
carbohydrate sulfotransferase (keratan sulfate II biosynthesis, precursor 5) | keratan sulfate II biosynthesis, precursor 5 + PAPS → H+ + keratan sulfate II biosynthesis, precursor 6 + PAP | Golgi apparatus | 2.8.2.- | CHST4 or CHST2 or CHST6 | -
beta-1,4-galactosyltransferase (keratan sulfate II biosynthesis, precursor 6) | keratan sulfate II biosynthesis, precursor 6 + UDP-galactose → H+ + keratan sulfate II biosynthesis, precursor 7 + UDP | Golgi apparatus | 2.4.1.- | (LALBA and B4GALT1) or B4GALT2 or B4GALT5 or B4GALT3 | -
UDP-GlcNAc:betaGal beta-1,3-N-acetylglucosaminyltransferase | keratan sulfate II biosynthesis, precursor 7 + UDP-N-acetylglucosamine → H+ + keratan sulfate II biosynthesis, precursor 8 + UDP | Golgi apparatus | 2.4.1.- | B3GNT7 or B3GNT2 or B4GAT1 or B3GNT4 or B3GNT8 or B3GNT3 | -
carbohydrate sulfotransferase (keratan sulfate II biosynthesis, precursor 8) | keratan sulfate II biosynthesis, precursor 8 + PAPS → H+ + keratan sulfate II biosynthesis, precursor 9 + PAP | Golgi apparatus | 2.8.2.- | CHST5 or CHST4 or CHST2 or CHST6 | -
beta-1,4-galactosyltransferase (keratan sulfate II biosynthesis, precursor 9) | keratan sulfate II biosynthesis, precursor 9 + UDP-galactose → H+ + keratan sulfate II biosynthesis, precursor 10 + UDP | Golgi apparatus | 2.4.1.- | (LALBA and B4GALT1) or B4GALT2 or B4GALT5 or B4GALT3 | -
chondroitin 6-sulfotransferase (keratan sulfate II biosynthesis, precursor 10) | keratan sulfate II biosynthesis, precursor 10 + PAPS → H+ + keratan sulfate II (core 2-linked) + PAP | Golgi apparatus | 2.8.2.17, 2.8.2.21 | CHST3 or CHST7 or CHST1 | -
beta-1,4-galactosyltransferase (core 4) | core 4 + 2 UDP-galactose → 2 H+ + keratan sulfate II (core 4-linked), biosynthesis, precursor 1 + 2 UDP | Golgi apparatus | 2.4.1.- | (LALBA and B4GALT1) or B4GALT2 or B4GALT5 or B4GALT3 | -
beta-galactoside alpha-2,3-sialyltransferase (CMP-N-acetylneuraminate) | CMP-N-acetylneuraminate + keratan sulfate II (core 4-linked), biosynthesis, precursor 1 → CMP + H+ + keratan sulfate II (core 4-linked), biosynthesis, precursor 2 | Golgi apparatus | 2.4.3.4 | ST3GAL1 or ST3GAL4 or ST3GAL2 | -
UDP-GlcNAc:betaGal beta-1,3-N-acetylglucosaminyltransferase | keratan sulfate II (core 4-linked), biosynthesis, precursor 2 + UDP-N-acetylglucosamine → H+ + keratan sulfate II (core 4-linked), biosynthesis, precursor 3 + UDP | Golgi apparatus | 2.4.1.- | B3GNT7 or B3GNT2 or B4GAT1 or B3GNT4 or B3GNT8 or B3GNT3 | -
beta-1,4-galactosyltransferase | keratan sulfate II (core 4-linked), biosynthesis, precursor 3 + UDP-galactose → H+ + keratan sulfate II (core 4-linked), biosynthesis, precursor 4 + UDP | Golgi apparatus | 2.4.1.- | (LALBA and B4GALT1) or B4GALT2 or B4GALT5 or B4GALT3 | -
UDP-GlcNAc:betaGal beta-1,3-N-acetylglucosaminyltransferase | keratan sulfate II (core 4-linked), biosynthesis, precursor 4 + UDP-N-acetylglucosamine → H+ + keratan sulfate II (core 4-linked), biosynthesis, precursor 5 + UDP | Golgi apparatus | 2.4.1.- | B3GNT7 or B3GNT2 or B4GAT1 or B3GNT4 or B3GNT8 or B3GNT3 | -
carbohydrate sulfotransferase | keratan sulfate II (core 4-linked), biosynthesis, precursor 5 + PAPS → H+ + keratan sulfate II (core 4-linked), biosynthesis, precursor 6 + PAP | Golgi apparatus | 2.8.2.- | CHST4 or CHST2 or CHST6 | -
beta-1,4-galactosyltransferase | keratan sulfate II (core 4-linked), biosynthesis, precursor 6 + UDP-galactose → H+ + keratan sulfate II (core 4-linked), biosynthesis, precursor 7 + UDP | Golgi apparatus | 2.4.1.- | (LALBA and B4GALT1) or B4GALT2 or B4GALT5 or B4GALT3 | -
UDP-GlcNAc:betaGal beta-1,3-N-acetylglucosaminyltransferase | keratan sulfate II (core 4-linked), biosynthesis, precursor 7 + UDP-N-acetylglucosamine → H+ + keratan sulfate II (core 4-linked), biosynthesis, precursor 8 + UDP | Golgi apparatus | 2.4.1.- | B3GNT7 or B3GNT2 or B4GAT1 or B3GNT4 or B3GNT8 or B3GNT3 | -
carbohydrate sulfotransferase | keratan sulfate II (core 4-linked), biosynthesis, precursor 8 + PAPS → H+ + keratan sulfate II (core 4-linked), biosynthesis, precursor 9 + PAP | Golgi apparatus | 2.8.2.- | CHST4 or CHST2 or CHST6 | -
beta-1,4-galactosyltransferase | keratan sulfate II (core 4-linked), biosynthesis, precursor 9 + UDP-galactose → H+ + keratan sulfate II (core 4-linked), biosynthesis, precursor 10 + UDP | Golgi apparatus | 2.4.1.- | (LALBA and B4GALT1) or B4GALT2 or B4GALT5 or B4GALT3 | -
carbohydrate sulfotransferase | keratan sulfate II (core 4-linked), biosynthesis, precursor 10 + PAPS → H+ + keratan sulfate II (core 4-linked) + PAP | Golgi apparatus | 2.8.2.17, 2.8.2.21 | CHST3 or CHST7 or CHST1 | -

Genes: ST3GAL4, ST3GAL3, B3GNT7, B3GNT2, B4GAT1, B3GNT4, B3GNT8, B3GNT3, LALBA, B4GALT1, B4GALT2, B4GALT5, B4GALT3, CHST4, CHST2, CHST6, CHST3, CHST7, CHST1, ST3GAL1, ST3GAL2, CHST5

Subsystem: Keratan sulfate biosynthesis